Enzyme dilution in Lactococcus cremoris subsp. cremoris MG1363
Subsystem of pcLactis_Model (pcLactis), a genome-scale metabolic model of Lactococcus cremoris subsp. cremoris MG1363. It holds 1224 reactions.

Boundary reactions, cytosol, leaves the system: Clp_Protease_Complex_Enzyme; EF_G_Enzyme; EF_Tu_EF_Ts_Complex_Enzyme; 23PDE4pp_Enzyme; 23PDE7pp_Enzyme; 23PDE9pp_Enzyme; 2H3MBDH_fwd_Enzyme; 2H3MBDH_rvs_Enzyme; 2H3MBt_Enzyme; 2H3MPDH_fwd_Enzyme; 2H3MPDH_rvs_Enzyme; 2H3MPt_Enzyme; 2HXICDH_fwd_Enzyme; 2HXICDH_rvs_Enzyme; 2MAHMP_Enzyme; 2MBALDH_fwd_Enzyme; 2MBALDH_rvs_Enzyme; 2MBALDt_fwd_Enzyme; 2MBALDt_rvs_Enzyme; 2MBAt6_fwd_Enzyme; 2MBAt6_rvs_Enzyme; 2MPAt6_fwd_Enzyme; 2MPAt6_rvs_Enzyme; 2PHETOHt_fwd_Enzyme; 2PHETOHt_rvs_Enzyme; 2S6HCCi_fwd_Enzyme; 2S6HCCi_rvs_Enzyme; 2hxict6_Enzyme; 3HAD100_1_Enzyme; 3HAD100_2_Enzyme; 3HAD120_1_Enzyme; 3HAD120_2_Enzyme; 3HAD140_1_Enzyme; 3HAD140_2_Enzyme; 3HAD160_1_Enzyme; 3HAD160_2_Enzyme; 3HAD180_1_Enzyme; 3HAD180_2_Enzyme; 3HAD40_1_Enzyme; 3HAD40_2_Enzyme; 3HAD60_1_Enzyme; 3HAD60_2_Enzyme; 3HAD80_1_Enzyme; 3HAD80_2_Enzyme; 3MBALDt_fwd_Enzyme; 3MBALDt_rvs_Enzyme; 3MBAt6_fwd_Enzyme; 3MBAt6_rvs_Enzyme; 3MOPDC_Enzyme; 3NTD2pp_Enzyme; 3NTD4pp_Enzyme; 3NTD7pp_Enzyme; 3NTD9pp_Enzyme; 3OAR100_Enzyme; 3OAR120_Enzyme; 3OAR140_Enzyme; 3OAR160_Enzyme; 3OAR180_Enzyme; 3OAR40_Enzyme; 3OAR60_Enzyme; 3OAR80_Enzyme; 3OAS100_Enzyme; 3OAS120_Enzyme; 3OAS140_Enzyme; 3OAS160_Enzyme; 3OAS180_Enzyme; 3OAS60_Enzyme; 3OAS80_Enzyme; 3PEPTabcpp_Enzyme; 4ABZt_fwd_Enzyme; 4ABZt_rvs_Enzyme; 4PEPTabcpp_Enzyme; AB6PGH_1_Enzyme; AB6PGH_2_Enzyme; ABUTt2r_fwd_Enzyme; ABUTt2r_rvs_Enzyme; ACACT1r_fwd_Enzyme; ACACT1r_rvs_Enzyme; ACALD_fwd_Enzyme; ACALD_rvs_Enzyme; ACALDt_fwd_Enzyme; ACALDt_rvs_Enzyme; ACCOAC_1_Enzyme; ACCOAC_2_Enzyme; ACGALpts_Enzyme; ACGAMT_Enzyme; ACGApts_Enzyme; ACGK_Enzyme; ACHBS_Enzyme; ACKILE_1_Enzyme; ACKILE_2_Enzyme; ACKLEU_1_Enzyme; ACKLEU_2_Enzyme; ACKVAL_1_Enzyme; ACKVAL_2_Enzyme; ACKr_1_fwd_Enzyme; ACKr_1_rvs_Enzyme; ACKr_2_fwd_Enzyme; ACKr_2_rvs_Enzyme; ACLDC_1_Enzyme; ACLDC_2_Enzyme; ACLS_1_Enzyme; ACLS_2_Enzyme; ACLS_3_Enzyme; ACLS_4_Enzyme; ACM6PH_Enzyme; ACMANApts_Enzyme; ACOATA_fwd_Enzyme; ACOATA_rvs_Enzyme; ACODA_Enzyme; ACONT_Enzyme; ACOTA_fwd_Enzyme; ACOTA_rvs_Enzyme; ACPS1_Enzyme; ACPpds_1_Enzyme; ACPpds_2_Enzyme; ACTD_fwd_Enzyme; ACTD_rvs_Enzyme; ACTNdiff_fwd_Enzyme; ACTNdiff_rvs_Enzyme; ACYP_2_Enzyme; ACt2r_fwd_Enzyme; ACt2r_rvs_Enzyme; ADADir_fwd_Enzyme; ADADir_rvs_Enzyme; ADCL_Enzyme; ADCS_Enzyme; ADEt2_fwd_Enzyme; ADEt2_rvs_Enzyme; ADK1_fwd_Enzyme; ADK1_rvs_Enzyme; ADK2_fwd_Enzyme; ADK2_rvs_Enzyme; ADPDS_Enzyme; ADPRDP_1_Enzyme; ADPRDP_2_Enzyme; ADPTA_fwd_Enzyme; ADPTA_rvs_Enzyme; ADPT_Enzyme; ADSL1r_Enzyme; ADSL2r_Enzyme; ADSS_Enzyme; AEPabc_1_Enzyme; AEPabc_2_Enzyme; AGAT_LLA_Enzyme; AGDC_Enzyme; AGM3PH_Enzyme; AGM4PH_Enzyme; AGMH_Enzyme; AGPR_fwd_Enzyme.
Boundary reactions, cytosol, leaves the system: AGPR_rvs_Enzyme; AHCYSNS_Enzyme; AHMMPS_1_1_Enzyme; AHMMPS_1_2_Enzyme; AHSERL2_fwd_Enzyme; AHSERL2_rvs_Enzyme; AICART_fwd_Enzyme; AICART_rvs_Enzyme; AIRCr_Enzyme; AKGt2r_fwd_Enzyme; AKGt2r_rvs_Enzyme; ALAALAr_fwd_Enzyme; ALAALAr_rvs_Enzyme; ALAR_fwd_Enzyme; ALAR_rvs_Enzyme; ALATA_L_fwd_Enzyme; ALATA_L_rvs_Enzyme; ALAt2r_1_fwd_Enzyme; ALAt2r_1_rvs_Enzyme; ALAt2r_2_fwd_Enzyme; ALAt2r_2_rvs_Enzyme; ALCD19_fwd_Enzyme; ALCD19_rvs_Enzyme; ALCD25xi_fwd_Enzyme; ALCD25xi_rvs_Enzyme; ALCD2x_1_fwd_Enzyme; ALCD2x_1_rvs_Enzyme; ALCD2x_2_fwd_Enzyme; ALCD2x_2_rvs_Enzyme; ALKP_Enzyme; ALOX_Enzyme; AMALT1_Enzyme; AMALT2_Enzyme; AMALT3_Enzyme; AMALT4_Enzyme; AMANAPEr_Enzyme; AMMQT8_2_Enzyme; ANPRT_Enzyme; ANS_Enzyme; APATi_fwd_Enzyme; APATi_rvs_Enzyme; APG3PAT120_Enzyme; APG3PAT140_Enzyme; APG3PAT141_Enzyme; APG3PAT160_Enzyme; APG3PAT161_Enzyme; APG3PAT180_Enzyme; APG3PAT181_Enzyme; APRAUR_Enzyme; ARAT_fwd_Enzyme; ARAT_rvs_Enzyme; ARGDI_Enzyme; ARGORNt7_1_fwd_Enzyme; ARGORNt7_1_rvs_Enzyme; ARGORNt7_2_fwd_Enzyme; ARGORNt7_2_rvs_Enzyme; ARGSL_fwd_Enzyme; ARGSL_rvs_Enzyme; ARGSS_Enzyme; ARGabc_Enzyme; ARGt2r_Enzyme; ARSNAt1_Enzyme; ARSNAtATPase_Enzyme; ARSt1_Enzyme; ARStATPase_Enzyme; ASAD_fwd_Enzyme; ASAD_rvs_Enzyme; ASNN_Enzyme; ASNS1_1_Enzyme; ASNS1_2_Enzyme; ASNt2r_Enzyme; ASPCT_Enzyme; ASPK_fwd_Enzyme; ASPK_rvs_Enzyme; ASPR_fwd_Enzyme; ASPR_rvs_Enzyme; ASPTA2_fwd_Enzyme; ASPTA2_rvs_Enzyme; ASPTA4_fwd_Enzyme; ASPTA4_rvs_Enzyme; ASPTA_fwd_Enzyme; ASPTA_rvs_Enzyme; ASPt2r_fwd_Enzyme; ASPt2r_rvs_Enzyme; ASR2_Enzyme; ATPPRT_Enzyme; ATPS3r_fwd_Enzyme; ATPS3r_rvs_Enzyme; ATPS_1_Enzyme; ATPS_2_Enzyme; BGLA1_1_Enzyme; BGLA1_2_Enzyme; BGLA1_3_Enzyme; BTDD_RR_fwd_Enzyme; BTDD_RR_rvs_Enzyme; BTDt_RR_fwd_Enzyme; BTDt_RR_rvs_Enzyme; BTNabc_1_Enzyme; BTNabc_2_Enzyme; BTNt2i_Enzyme; BZALt_fwd_Enzyme; BZALt_rvs_Enzyme; CA2abc1_Enzyme; CA2abc_Enzyme; CARORSr_fwd_Enzyme; CARORSr_rvs_Enzyme; CBMKr_1_fwd_Enzyme; CBMKr_1_rvs_Enzyme; CBMKr_2_fwd_Enzyme; CBMKr_2_rvs_Enzyme; CBPS_Enzyme; CD2abc1_Enzyme; CD2abc2_Enzyme; CD2t4_1_Enzyme; CD2t4_2_Enzyme; CD2t4_3_Enzyme; CELBpts_Enzyme; CFAS180_Enzyme; CGPT_Enzyme; CH4St_fwd_Enzyme; CH4St_rvs_Enzyme; CHITN1_Enzyme; CHLabc_Enzyme; CHORM_Enzyme; CHORS_Enzyme; CITt2r_Enzyme; CITt3_Enzyme; CLPNS_LLA_fwd_Enzyme; CLPNS_LLA_rvs_Enzyme; CLt3r_2_1_Enzyme; CLt3r_2_2_Enzyme; CMLDC_1_Enzyme; CMLDC_2_Enzyme; CO2t_fwd_Enzyme; CO2t_rvs_Enzyme; CPPPGO_Enzyme; CPSS_LLA_fwd_Enzyme; CPSS_LLA_rvs_Enzyme; CRPT_25_Enzyme; CSND_Enzyme; CS_fwd_Enzyme; CS_rvs_Enzyme; CTPS1_Enzyme; CTPS2_Enzyme; CU1abcpp_Enzyme; CYSDS_Enzyme; CYSS_1_Enzyme; CYSS_2_Enzyme; CYSTGL_Enzyme; CYSTL_Enzyme.
Boundary reactions, cytosol, leaves the system: CYSt2r_Enzyme; CYTB_B2_Enzyme; CYTDK1_Enzyme; CYTDK2_Enzyme; CYTD_Enzyme; CYTK1_fwd_Enzyme; CYTK1_rvs_Enzyme; CYTK2_fwd_Enzyme; CYTK2_rvs_Enzyme; Cut1_Enzyme; DADA_Enzyme; DADK_fwd_Enzyme; DADK_rvs_Enzyme; DADNC_Enzyme; DADNK_1_Enzyme; DADNK_2_Enzyme; DAGGT_LLA_Enzyme; DAGK_LLA_Enzyme; DALAt2r_1_fwd_Enzyme; DALAt2r_1_rvs_Enzyme; DALAt2r_2_fwd_Enzyme; DALAt2r_2_rvs_Enzyme; DALTAL_LLA_Enzyme; DAPDC_Enzyme; DAPE_fwd_Enzyme; DAPE_rvs_Enzyme; DASYN_LLA_fwd_Enzyme; DASYN_LLA_rvs_Enzyme; DB4PS_Enzyme; DCMPDA_Enzyme; DCYTD_Enzyme; DDPA_1_Enzyme; DDPA_2_Enzyme; DGNSK_1_Enzyme; DGNSK_2_Enzyme; DHAD1_Enzyme; DHAD2_Enzyme; DHAPT_Enzyme; DHAt_fwd_Enzyme; DHAt_rvs_Enzyme; DHDPRy_Enzyme; DHDPS_Enzyme; DHFR_fwd_Enzyme; DHFR_rvs_Enzyme; DHFS_Enzyme; DHNAOT_Enzyme; DHNPA_1_Enzyme; DHORD6_fwd_Enzyme; DHORD6_rvs_Enzyme; DHORDi_1_fwd_Enzyme; DHORDi_1_rvs_Enzyme; DHORDi_2_fwd_Enzyme; DHORDi_2_rvs_Enzyme; DHORTS_fwd_Enzyme; DHORTS_rvs_Enzyme; DHPPDA_Enzyme; DHPR_Enzyme; DHQS_Enzyme; DHQTi_fwd_Enzyme; DHQTi_rvs_Enzyme; DIACTt_fwd_Enzyme; DIACTt_rvs_Enzyme; DINSK_Enzyme; DIPEPabc10_1_Enzyme; DIPEPabc10_2_Enzyme; DIPEPabc10_3_Enzyme; DIPEPabc10_4_Enzyme; DIPEPabc11_1_Enzyme; DIPEPabc11_2_Enzyme; DIPEPabc11_3_Enzyme; DIPEPabc11_4_Enzyme; DIPEPabc12_1_Enzyme; DIPEPabc12_2_Enzyme; DIPEPabc12_3_Enzyme; DIPEPabc12_4_Enzyme; DIPEPabc13_1_Enzyme; DIPEPabc13_2_Enzyme; DIPEPabc13_3_Enzyme; DIPEPabc13_4_Enzyme; DIPEPabc14_1_Enzyme; DIPEPabc14_2_Enzyme; DIPEPabc14_3_Enzyme; DIPEPabc14_4_Enzyme; DIPEPabc15_1_Enzyme; DIPEPabc15_2_Enzyme; DIPEPabc15_3_Enzyme; DIPEPabc15_4_Enzyme; DIPEPabc1_1_Enzyme; DIPEPabc1_2_Enzyme; DIPEPabc1_3_Enzyme; DIPEPabc1_4_Enzyme; DIPEPabc2_1_Enzyme; DIPEPabc2_2_Enzyme; DIPEPabc2_3_Enzyme; DIPEPabc2_4_Enzyme; DIPEPabc3_1_Enzyme; DIPEPabc3_2_Enzyme; DIPEPabc3_3_Enzyme; DIPEPabc3_4_Enzyme; DIPEPabc4_1_Enzyme; DIPEPabc4_2_Enzyme; DIPEPabc4_3_Enzyme; DIPEPabc4_4_Enzyme; DIPEPabc5_1_Enzyme; DIPEPabc5_2_Enzyme; DIPEPabc5_3_Enzyme; DIPEPabc5_4_Enzyme; DIPEPabc6_1_Enzyme; DIPEPabc6_2_Enzyme; DIPEPabc6_3_Enzyme; DIPEPabc6_4_Enzyme; DIPEPabc7_1_Enzyme; DIPEPabc7_2_Enzyme; DIPEPabc7_3_Enzyme; DIPEPabc7_4_Enzyme; DIPEPabc8_1_Enzyme; DIPEPabc8_2_Enzyme; DIPEPabc8_3_Enzyme; DIPEPabc8_4_Enzyme; DIPEPabc9_1_Enzyme; DIPEPabc9_2_Enzyme; DIPEPabc9_3_Enzyme; DIPEPabc9_4_Enzyme; DMATT_Enzyme; DNMPPA_Enzyme; DNTPPA_Enzyme; DPCOAK_Enzyme; DPMVD_Enzyme; DPR_1_fwd_Enzyme; DPR_1_rvs_Enzyme; DPR_2_fwd_Enzyme; DPR_2_rvs_Enzyme; DRBK_Enzyme; DRIBt2_Enzyme; DRPA_Enzyme; DSERt2_1_fwd_Enzyme; DSERt2_1_rvs_Enzyme; DSERt2_2_fwd_Enzyme; DSERt2_2_rvs_Enzyme; DTMPK_fwd_Enzyme; DTMPK_rvs_Enzyme; DURIK1_Enzyme; DURIPP_fwd_Enzyme; DURIPP_rvs_Enzyme; DUTPDP_1_Enzyme; DUTPDP_2_Enzyme; DXPS_Enzyme; EAR100x_Enzyme; EAR120x_Enzyme; EAR140x_Enzyme.
Boundary reactions, cytosol, leaves the system: EAR160x_Enzyme; EAR180x_Enzyme; EAR40x_Enzyme; EAR60x_Enzyme; EAR80x_Enzyme; EDA_Enzyme; ENO_fwd_Enzyme; ENO_rvs_Enzyme; ETOHt_fwd_Enzyme; ETOHt_rvs_Enzyme; FABM1_fwd_Enzyme; FABM1_rvs_Enzyme; FABM2_fwd_Enzyme; FABM2_rvs_Enzyme; FABM_fwd_Enzyme; FABM_rvs_Enzyme; FBA_fwd_Enzyme; FBA_rvs_Enzyme; FBP_Enzyme; FCLT_Enzyme; FE2abc_Enzyme; FE3abc_Enzyme; FLVR_Enzyme; FMNAT_Enzyme; FOLD3_Enzyme; FOLR2_fwd_Enzyme; FOLR2_rvs_Enzyme; FOLt_fwd_Enzyme; FOLt_rvs_Enzyme; FORt2_fwd_Enzyme; FORt2_rvs_Enzyme; FRDx_fwd_Enzyme; FRDx_rvs_Enzyme; FRUK_Enzyme; FRUpts_1_Enzyme; FRUpts_2_Enzyme; FTHFCL_Enzyme; FTHFLi_Enzyme; G1PACT_Enzyme; G1PTT_Enzyme; G3PCT_Enzyme; G3PD1ir_fwd_Enzyme; G3PD1ir_rvs_Enzyme; G3PD2_fwd_Enzyme; G3PD2_rvs_Enzyme; G3PD4_Enzyme; G3PD_fwd_Enzyme; G3PD_rvs_Enzyme; G5SD_Enzyme; G6PDA_Enzyme; G6PDH2r_fwd_Enzyme; G6PDH2r_rvs_Enzyme; G6PI_fwd_Enzyme; G6PI_rvs_Enzyme; GALK2_Enzyme; GALM_fwd_Enzyme; GALM_rvs_Enzyme; GALTAL_Enzyme; GALT_fwd_Enzyme; GALT_rvs_Enzyme; GALTpts_Enzyme; GALUi_fwd_Enzyme; GALUi_rvs_Enzyme; GALpts_1_fwd_Enzyme; GALpts_1_rvs_Enzyme; GALpts_2_fwd_Enzyme; GALpts_2_rvs_Enzyme; GALt2_Enzyme; GAPD_1_fwd_Enzyme; GAPD_1_rvs_Enzyme; GAPD_2_fwd_Enzyme; GAPD_2_rvs_Enzyme; GARFT_fwd_Enzyme; GARFT_rvs_Enzyme; GAT1_LLA_Enzyme; GCALDt_fwd_Enzyme; GCALDt_rvs_Enzyme; GF6PTA_Enzyme; GHMT2r_fwd_Enzyme; GHMT2r_rvs_Enzyme; GK1_fwd_Enzyme; GK1_rvs_Enzyme; GK2_fwd_Enzyme; GK2_rvs_Enzyme; GLCNt2r_fwd_Enzyme; GLCNt2r_rvs_Enzyme; GLCP_Enzyme; GLCS1_Enzyme; GLCpts_1_Enzyme; GLCpts_2_Enzyme; GLCt2_fwd_Enzyme; GLCt2_rvs_Enzyme; GLGC_Enzyme; GLNS_Enzyme; GLNabc_1_Enzyme; GLNabc_2_Enzyme; GLU5K_Enzyme; GLUABUTt7_fwd_Enzyme; GLUABUTt7_rvs_Enzyme; GLUDC_Enzyme; GLUPRT_Enzyme; GLUR_fwd_Enzyme; GLUR_rvs_Enzyme; GLUSy_Enzyme; GLUabc_1_Enzyme; GLUabc_2_Enzyme; GLYBabc_1_Enzyme; GLYBabc_2_Enzyme; GLYBabc_3_Enzyme; GLYC3Pt6_Enzyme; GLYCt_1_Enzyme; GLYCt_2_Enzyme; GLYCt_3_Enzyme; GLYK_1_Enzyme; GLYK_2_Enzyme; GLYt2r_1_fwd_Enzyme; GLYt2r_1_rvs_Enzyme; GLYt2r_2_fwd_Enzyme; GLYt2r_2_rvs_Enzyme; GMHEPPA_Enzyme; GMPR_Enzyme; GMPS2_Enzyme; GND_1_Enzyme; GND_2_Enzyme; GNK_Enzyme; GPDDA1_1_Enzyme; GPDDA1_2_Enzyme; GPDDA2_1_Enzyme; GPDDA2_2_Enzyme; GPDDA3_1_Enzyme; GPDDA3_2_Enzyme; GPDDA4_1_Enzyme; GPDDA4_2_Enzyme; GPDDA5_1_Enzyme; GPDDA5_2_Enzyme; GRTT_Enzyme; GTHOr_fwd_Enzyme; GTHOr_rvs_Enzyme; GTHPi_Enzyme; GTPCII_Enzyme; GTPCI_Enzyme; GTPDPK_1_Enzyme; GTPDPK_2_Enzyme; GUAPRT_1_Enzyme; GUAPRT_2_Enzyme; GUAt2r_Enzyme; GUI1_fwd_Enzyme; GUI1_rvs_Enzyme; GUI2_fwd_Enzyme; GUI2_rvs_Enzyme.
Boundary reactions, cytosol, leaves the system: H2Ot_fwd_Enzyme; H2Ot_rvs_Enzyme; H2St1_fwd_Enzyme; H2St1_rvs_Enzyme; HARAAT_Enzyme; HCO3E_fwd_Enzyme; HCO3E_rvs_Enzyme; HETZK_Enzyme; HEX1_Enzyme; HEX7_Enzyme; HIBD_Enzyme; HISTD_Enzyme; HISTP_Enzyme; HISt2r_Enzyme; HMGCOAR_fwd_Enzyme; HMGCOAR_rvs_Enzyme; HMGCOAS_fwd_Enzyme; HMGCOAS_rvs_Enzyme; HMPK1_1_Enzyme; HMPK1_2_Enzyme; HPPK_Enzyme; HSDy_fwd_Enzyme; HSDy_rvs_Enzyme; HSERTA_fwd_Enzyme; HSERTA_rvs_Enzyme; HSK_Enzyme; HSST_Enzyme; HSTPTr_Enzyme; HXANt2r_Enzyme; HXPRT_1_Enzyme; HXPRT_2_Enzyme; I4FE4SR_Enzyme; ICDHyr_Enzyme; ICHORS_fwd_Enzyme; ICHORS_rvs_Enzyme; IG3PS_1_Enzyme; IGPDH_1_Enzyme; IGPS_Enzyme; ILETA_fwd_Enzyme; ILETA_rvs_Enzyme; ILEt2r_fwd_Enzyme; ILEt2r_rvs_Enzyme; ILEtantip_Enzyme; IMPC_fwd_Enzyme; IMPC_rvs_Enzyme; IMPD_Enzyme; INSt2_copy1_fwd_Enzyme; INSt2_copy1_rvs_Enzyme; IPDDI_fwd_Enzyme; IPDDI_rvs_Enzyme; IPPMIa_fwd_Enzyme; IPPMIa_rvs_Enzyme; IPPMIb_fwd_Enzyme; IPPMIb_rvs_Enzyme; ITCY_Enzyme; KARA1_fwd_Enzyme; KARA1_rvs_Enzyme; KARA2_fwd_Enzyme; KARA2_rvs_Enzyme; KAS15_Enzyme; Kt2r_copy1_Enzyme; LALADGLUtpp_Enzyme; LALALGLUtpp_Enzyme; LDH_L_1_fwd_Enzyme; LDH_L_1_rvs_Enzyme; LDH_L_2_fwd_Enzyme; LDH_L_2_rvs_Enzyme; LDH_L_3_fwd_Enzyme; LDH_L_3_rvs_Enzyme; LEUTA_fwd_Enzyme; LEUTA_rvs_Enzyme; LEUt2r_fwd_Enzyme; LEUt2r_rvs_Enzyme; LEUtantip_Enzyme; LIPAMPL_Enzyme; LIPATPT_Enzyme; LIPAabcpp_1_Enzyme; LIPAabcpp_2_Enzyme; LIPAabcpp_3_Enzyme; LIPAabcpp_4_Enzyme; LPGS_LLA_Enzyme; LTAS_LLA_Enzyme; LYSt2r_1_fwd_Enzyme; LYSt2r_1_rvs_Enzyme; LYSt2r_2_fwd_Enzyme; LYSt2r_2_rvs_Enzyme; L_LACD2_Enzyme; L_LACD3_Enzyme; L_LACt2r_fwd_Enzyme; L_LACt2r_rvs_Enzyme; M1PD_fwd_Enzyme; M1PD_rvs_Enzyme; MALLAC_Enzyme; MALTATr_1_Enzyme; MALTATr_2_Enzyme; MALT_Enzyme; MALTabc_Enzyme; MALt2r_Enzyme; MAN6PI_fwd_Enzyme; MAN6PI_rvs_Enzyme; MANAO_fwd_Enzyme; MANAO_rvs_Enzyme; MANpts_Enzyme; MCOATA_Enzyme; MDDCP1ex_Enzyme; MDDCP2ex_Enzyme; MDDCP3ex_Enzyme; MDDCP4ex_Enzyme; MDDCP5ex_Enzyme; METAT_Enzyme; METB1_Enzyme; METDabc_1_Enzyme; METDabc_2_Enzyme; METDabc_3_Enzyme; METDabc_4_Enzyme; METGL_Enzyme; METSR_R1_Enzyme; METSR_R2_Enzyme; METSR_S1_Enzyme; METSR_S2_Enzyme; METS_Enzyme; METabc_1_Enzyme; METabc_2_Enzyme; METabc_3_Enzyme; METabc_4_Enzyme; METt2r_Enzyme; MEVK1_Enzyme; MG2abc_Enzyme; MGt2pp_Enzyme; MGt5_1_fwd_Enzyme; MGt5_1_rvs_Enzyme; MGt5_2_fwd_Enzyme; MGt5_2_rvs_Enzyme; MGt5_3_fwd_Enzyme; MGt5_3_rvs_Enzyme; MGt5_4_fwd_Enzyme; MGt5_4_rvs_Enzyme; MHPGLUT_Enzyme; MI1PP_Enzyme; MNLpts_Enzyme; MNNH_Enzyme; MNabc_Enzyme; MNt2_1_Enzyme; MNt2_2_Enzyme; MPL_1_fwd_Enzyme; MPL_1_rvs_Enzyme; MPL_2_fwd_Enzyme; MPL_2_rvs_Enzyme; MTAN_Enzyme; MTHFC_fwd_Enzyme.
Boundary reactions, cytosol, leaves the system: MTHFC_rvs_Enzyme; MTHFD_fwd_Enzyme; MTHFD_rvs_Enzyme; MTHFR3_fwd_Enzyme; MTHFR3_rvs_Enzyme; NACt_Enzyme; NADDP_Enzyme; NADH4_1_Enzyme; NADH4_2_Enzyme; NADHPO_Enzyme; NADK_Enzyme; NADN_Enzyme; NADS1_Enzyme; NAPRT_Enzyme; NAt3_15_Enzyme; NAt3_2_Enzyme; NDPK1_fwd_Enzyme; NDPK1_rvs_Enzyme; NDPK2_fwd_Enzyme; NDPK2_rvs_Enzyme; NDPK3_fwd_Enzyme; NDPK3_rvs_Enzyme; NDPK4_fwd_Enzyme; NDPK4_rvs_Enzyme; NDPK5_fwd_Enzyme; NDPK5_rvs_Enzyme; NDPK6_fwd_Enzyme; NDPK6_rvs_Enzyme; NDPK7_fwd_Enzyme; NDPK7_rvs_Enzyme; NDPK8_fwd_Enzyme; NDPK8_rvs_Enzyme; NH3c_Enzyme; NH3t_fwd_Enzyme; NH3t_rvs_Enzyme; NH4t_fwd_Enzyme; NH4t_rvs_Enzyme; NIabc_Enzyme; NMNAT_1_Enzyme; NMNAT_2_Enzyme; NMNP_Enzyme; NNAM_fwd_Enzyme; NNAM_rvs_Enzyme; NNATr_1_Enzyme; NNATr_2_Enzyme; NOX2_1_Enzyme; NOX2_2_Enzyme; NOX_1_Enzyme; NOX_2_Enzyme; NPHS_Enzyme; NTD1_Enzyme; NTD2_Enzyme; NTD5_Enzyme; NTP10_Enzyme; NTP1_Enzyme; NTP3_Enzyme; NTP5_Enzyme; NTPP10_Enzyme; NTPP11_Enzyme; NTPP9_Enzyme; NTRARz_Enzyme; O16GALFT_Enzyme; O2t_fwd_Enzyme; O2t_rvs_Enzyme; OCBT_1_fwd_Enzyme; OCBT_1_rvs_Enzyme; OCBT_2_fwd_Enzyme; OCBT_2_rvs_Enzyme; OHPBAT_fwd_Enzyme; OHPBAT_rvs_Enzyme; OIVD1r_fwd_Enzyme; OIVD1r_rvs_Enzyme; OIVD2_Enzyme; OIVD3_Enzyme; OMPDC_Enzyme; ORNCD_Enzyme; ORNTAC_fwd_Enzyme; ORNTAC_rvs_Enzyme; OROATP_fwd_Enzyme; OROATP_rvs_Enzyme; ORPT_fwd_Enzyme; ORPT_rvs_Enzyme; OXFOt4pp_fwd_Enzyme; OXFOt4pp_rvs_Enzyme; P5CR_Enzyme; PACALDt_fwd_Enzyme; PACALDt_rvs_Enzyme; PAPPT1_Enzyme; PAP_LLA_Enzyme; PC_Enzyme; PDH_Enzyme; PENCAC_Enzyme; PFK_Enzyme; PFL_fwd_Enzyme; PFL_rvs_Enzyme; PGAMT_fwd_Enzyme; PGAMT_rvs_Enzyme; PGCD_1_Enzyme; PGCD_2_Enzyme; PGGT2_1_Enzyme; PGGT2_2_Enzyme; PGI_fwd_Enzyme; PGI_rvs_Enzyme; PGK_fwd_Enzyme; PGK_rvs_Enzyme; PGL_Enzyme; PGMT_B_fwd_Enzyme; PGMT_B_rvs_Enzyme; PGMT_fwd_Enzyme; PGMT_rvs_Enzyme; PGM_1_fwd_Enzyme; PGM_1_rvs_Enzyme; PGM_2_fwd_Enzyme; PGM_2_rvs_Enzyme; PGM_3_fwd_Enzyme; PGM_3_rvs_Enzyme; PGPP_LLA_Enzyme; PGSA_LLA_fwd_Enzyme; PGSA_LLA_rvs_Enzyme; PHETA1_1_fwd_Enzyme; PHETA1_1_rvs_Enzyme; PHETA1_2_fwd_Enzyme; PHETA1_2_rvs_Enzyme; PHETA1_3_fwd_Enzyme; PHETA1_3_rvs_Enzyme; PHEt2r_fwd_Enzyme; PHEt2r_rvs_Enzyme; PHPYROX_Enzyme; PIabc_Enzyme; PMEVK_Enzyme; PMPK_1_Enzyme; PMPK_2_Enzyme; PNTK_Enzyme; PNTOabc_Enzyme; PNTOt2_fwd_Enzyme; PNTOt2_rvs_Enzyme; POR_fwd_Enzyme; POR_rvs_Enzyme; PPA_Enzyme; PPCDC_Enzyme; PPIabc_Enzyme; PPM2_fwd_Enzyme; PPM2_rvs_Enzyme; PPM_fwd_Enzyme; PPM_rvs_Enzyme; PPNCL_Enzyme; PPNDH_Enzyme; PPND_Enzyme; PPYRDC_Enzyme; PRAGSr_Enzyme.
Boundary reactions, cytosol, leaves the system: PRAIS_1_Enzyme; PRAIi_fwd_Enzyme; PRAIi_rvs_Enzyme; PRAMPC_1_Enzyme; PRASCSi_fwd_Enzyme; PRASCSi_rvs_Enzyme; PRATPP_Enzyme; PREN_Enzyme; PRFGS_1_Enzyme; PRMICI_fwd_Enzyme; PRMICI_rvs_Enzyme; PROLPPGT160_Enzyme; PROabc_Enzyme; PROt3_Enzyme; PRPPS_1_fwd_Enzyme; PRPPS_1_rvs_Enzyme; PRPPS_2_fwd_Enzyme; PRPPS_2_rvs_Enzyme; PSCVT_fwd_Enzyme; PSCVT_rvs_Enzyme; PSERT_Enzyme; PSP_L_Enzyme; PTAILE_Enzyme; PTALEU_Enzyme; PTAVAL_Enzyme; PTAr_fwd_Enzyme; PTAr_rvs_Enzyme; PTPATi_fwd_Enzyme; PTPATi_rvs_Enzyme; PTRCabc_Enzyme; PUNP1_fwd_Enzyme; PUNP1_rvs_Enzyme; PUNP2_fwd_Enzyme; PUNP2_rvs_Enzyme; PUNP3_fwd_Enzyme; PUNP3_rvs_Enzyme; PUNP4_fwd_Enzyme; PUNP4_rvs_Enzyme; PUNP5_fwd_Enzyme; PUNP5_rvs_Enzyme; PUNP6_fwd_Enzyme; PUNP6_rvs_Enzyme; PUNP7_fwd_Enzyme; PUNP7_rvs_Enzyme; PYDXPP_Enzyme; PYK_Enzyme; PYNP1_fwd_Enzyme; PYNP1_rvs_Enzyme; PYNP2r_fwd_Enzyme; PYNP2r_rvs_Enzyme; PYNP4_fwd_Enzyme; PYNP4_rvs_Enzyme; PYROX_1_Enzyme; PYRt2_fwd_Enzyme; PYRt2_rvs_Enzyme; RBFK_Enzyme; RBFSa_Enzyme; RBFSb_Enzyme; RBK_Enzyme; RE1860E_Enzyme; RHCCE_Enzyme; RHCYS_Enzyme; RIBFLVt2_Enzyme; RIBFLVt3_Enzyme; RIBabc_Enzyme; RIBt2_Enzyme; RNDR1_Enzyme; RNDR2_Enzyme; RNDR3_Enzyme; RNDR4_Enzyme; RNTR1_1_Enzyme; RNTR1_2_Enzyme; RNTR2_1_Enzyme; RNTR2_2_Enzyme; RNTR3_1_Enzyme; RNTR3_2_Enzyme; RNTR4_1_Enzyme; RNTR4_2_Enzyme; RPE_1_fwd_Enzyme; RPE_1_rvs_Enzyme; RPE_2_fwd_Enzyme; RPE_2_rvs_Enzyme; RPI_1_fwd_Enzyme; RPI_1_rvs_Enzyme; RPI_2_fwd_Enzyme; RPI_2_rvs_Enzyme; S6PG_Enzyme; S7PI_fwd_Enzyme; S7PI_rvs_Enzyme; SBTpts_Enzyme; SERAT_fwd_Enzyme; SERAT_rvs_Enzyme; SERD_L_Enzyme; SERt2r_fwd_Enzyme; SERt2r_rvs_Enzyme; SHCHCS3_Enzyme; SHK3Dr_fwd_Enzyme; SHK3Dr_rvs_Enzyme; SHKK_Enzyme; SHSL1_Enzyme; SO4t2_Enzyme; SPMDAT1_Enzyme; SPMDAT2_Enzyme; SPMDabc_Enzyme; SPMDt3i_Enzyme; SPODM_Enzyme; SPP_Enzyme; SUCBZL_Enzyme; SUCBZS_Enzyme; SUCCt2r_fwd_Enzyme; SUCCt2r_rvs_Enzyme; SUCD1_fwd_Enzyme; SUCD1_rvs_Enzyme; SUCpts_1_Enzyme; SUCpts_2_Enzyme; TDPDRE_fwd_Enzyme; TDPDRE_rvs_Enzyme; TDPDRR_fwd_Enzyme; TDPDRR_rvs_Enzyme; TDPGDH_Enzyme; THDPS_Enzyme; THFGLUS_fwd_Enzyme; THFGLUS_rvs_Enzyme; THMDt2_Enzyme; THMabc_Enzyme; THRA_fwd_Enzyme; THRA_rvs_Enzyme; THRD_L_1_Enzyme; THRD_L_2_Enzyme; THRD_L_3_Enzyme; THRS_Enzyme; THRt2r_fwd_Enzyme; THRt2r_rvs_Enzyme; TKT1_fwd_Enzyme; TKT1_rvs_Enzyme; TKT2_fwd_Enzyme; TKT2_rvs_Enzyme; TMDK1_Enzyme; TMDK2_Enzyme; TMDPK_Enzyme; TMDPP_fwd_Enzyme; TMDPP_rvs_Enzyme; TMDS_fwd_Enzyme; TMDS_rvs_Enzyme; TMN_Enzyme; TMPK_fwd_Enzyme; TMPK_rvs_Enzyme; TMPPP_Enzyme; TPI_fwd_Enzyme; TPI_rvs_Enzyme.
Boundary reactions, cytosol, leaves the system: TRDR_1_Enzyme; TRDR_2_Enzyme; TREPP_fwd_Enzyme; TREPP_rvs_Enzyme; TREpts_Enzyme; TRPS1_Enzyme; TRPS2_Enzyme; TRPTA_fwd_Enzyme; TRPTA_rvs_Enzyme; TRPt2r_fwd_Enzyme; TRPt2r_rvs_Enzyme; TYRTA_1_fwd_Enzyme; TYRTA_1_rvs_Enzyme; TYRTA_2_fwd_Enzyme; TYRTA_2_rvs_Enzyme; TYRTA_3_fwd_Enzyme; TYRTA_3_rvs_Enzyme; TYRt2r_fwd_Enzyme; TYRt2r_rvs_Enzyme; UAAGDS_Enzyme; UAAGLS1_1_1_Enzyme; UAAGLS1_1_2_Enzyme; UAGCVT_1_Enzyme; UAGCVT_2_Enzyme; UAGDP_Enzyme; UAGPT1_Enzyme; UAMAGS_Enzyme; UAMAS_Enzyme; UAPGR_Enzyme; UDCPDPS_Enzyme; UDCPDP_Enzyme; UDCPKr_Enzyme; UDPG4E_fwd_Enzyme; UDPG4E_rvs_Enzyme; UDPGALM_Enzyme; UDPGD_fwd_Enzyme; UDPGD_rvs_Enzyme; UGLDDS1_Enzyme; UGT1_LLA_Enzyme; UGT2_LLA_Enzyme; UMPK_Enzyme; UPPRT_Enzyme; URAt2_Enzyme; URAt_fwd_Enzyme; URAt_rvs_Enzyme; URIDK2r_Enzyme; URIK1_Enzyme; URIK2_Enzyme; URIK3_Enzyme; VALTA_fwd_Enzyme; VALTA_rvs_Enzyme; VALt2r_fwd_Enzyme; VALt2r_rvs_Enzyme; VALtantip_Enzyme; XANt2_Enzyme; XANt_fwd_Enzyme; XANt_rvs_Enzyme; XPPT_Enzyme; XYLI1_fwd_Enzyme; XYLI1_rvs_Enzyme; XYLI2_fwd_Enzyme; XYLI2_rvs_Enzyme; ZN2t4_1_Enzyme; ZN2t4_2_Enzyme; ZN2t4_3_Enzyme; ZNabc_Enzyme; araphe1_fwd_Enzyme; araphe1_rvs_Enzyme; araphe2_fwd_Enzyme; araphe2_rvs_Enzyme; araphe3_fwd_Enzyme; araphe3_rvs_Enzyme; aratry1_fwd_Enzyme; aratry1_rvs_Enzyme; aratry2_fwd_Enzyme; aratry2_rvs_Enzyme; aratyr1_fwd_Enzyme; aratyr1_rvs_Enzyme; aratyr2_fwd_Enzyme; aratyr2_rvs_Enzyme; aratyr3_fwd_Enzyme; aratyr3_rvs_Enzyme; aratyr4_fwd_Enzyme; aratyr4_rvs_Enzyme; dimp_deprotonation_fwd_Enzyme; dimp_deprotonation_rvs_Enzyme; galphosphatase_Enzyme; r0817_fwd_Enzyme; r0817_rvs_Enzyme; r1p_protonation_fwd_Enzyme; r1p_protonation_rvs_Enzyme; unkFol_Enzyme; Methionine_Aminopeptidase_Enzyme; Peptide_Deformylase_Enzyme; RFRrf_UAA_UAG_Enzyme; RFRrf_UGA_Enzyme; RNAP_sf_Enzyme; RNAmod_llmg_0111_Enzyme; RNAmod_llmg_0194_Enzyme; RNAmod_llmg_0263_Enzyme; RNAmod_llmg_0309_Enzyme; RNAmod_llmg_0395_Enzyme; RNAmod_llmg_0419_llmg_1681_Enzyme; RNAmod_llmg_0462_Enzyme; RNAmod_llmg_0591_Enzyme; RNAmod_llmg_0771_Enzyme; RNAmod_llmg_0937_Enzyme; RNAmod_llmg_1059_Enzyme; RNAmod_llmg_1100_Enzyme; RNAmod_llmg_1109_Enzyme; RNAmod_llmg_1124_Enzyme; RNAmod_llmg_1194_Enzyme; RNAmod_llmg_1271_Enzyme; RNAmod_llmg_1315_Enzyme; RNAmod_llmg_1343_Enzyme; RNAmod_llmg_1431_Enzyme; RNAmod_llmg_1500_Enzyme; RNAmod_llmg_1524_Enzyme; RNAmod_llmg_1629_llmg_1629_Enzyme; RNAmod_llmg_1725_llmg_2035_Enzyme; RNAmod_llmg_1811_Enzyme; RNAmod_llmg_1843_Enzyme; RNAmod_llmg_1882_Enzyme; RNAmod_llmg_2063_Enzyme; RNAmod_llmg_2081_Enzyme; RNAmod_llmg_2209_Enzyme; RNAmod_llmg_2396_Enzyme; RNAmod_llmg_2418_llmg_1524_Enzyme; RNAmod_llmg_2424_Enzyme; RNAmod_llmg_2444_Enzyme; RNAmod_llmg_2464_Enzyme; RNAmod_llmg_2518_Enzyme; RNase_Enzyme; Ribosome_30S_Enzyme; Ribosome_50S_Enzyme; Transcription_Complex_Enzyme; Translation_Initiation_Complex_Enzyme; mRNA_Degradation_Complex_Enzyme; ribosome_70S; tRNA_Synthetase_A_GCA_Enzyme; tRNA_Synthetase_C_UGC_Enzyme; tRNA_Synthetase_Complex_Q_CAA_Enzyme; tRNA_Synthetase_Complex_fM_AUG_Enzyme; tRNA_Synthetase_D_GAC_Enzyme; tRNA_Synthetase_E_GAA_Enzyme; tRNA_Synthetase_F_UUC_Enzyme; tRNA_Synthetase_G_GGA_Enzyme; tRNA_Synthetase_G_GGC_Enzyme; tRNA_Synthetase_H_CAC_Enzyme; tRNA_Synthetase_I_AUC_Enzyme.
Boundary reactions, cytosol, leaves the system: tRNA_Synthetase_K_AAA_Enzyme; tRNA_Synthetase_K_AAG_Enzyme; tRNA_Synthetase_L_CUA_Enzyme; tRNA_Synthetase_L_CUG_Enzyme; tRNA_Synthetase_L_CUU_Enzyme; tRNA_Synthetase_L_UUA_Enzyme; tRNA_Synthetase_L_UUG_Enzyme; tRNA_Synthetase_M_AUG_Enzyme; tRNA_Synthetase_N_AAC_Enzyme; tRNA_Synthetase_P_CCA_Enzyme; tRNA_Synthetase_R_AGA_Enzyme; tRNA_Synthetase_R_AGG_Enzyme; tRNA_Synthetase_R_CGG_Enzyme; tRNA_Synthetase_R_CGU_Enzyme; tRNA_Synthetase_S_AGC_Enzyme; tRNA_Synthetase_S_UCA_Enzyme; tRNA_Synthetase_S_UCC_Enzyme; tRNA_Synthetase_S_UCG_Enzyme; tRNA_Synthetase_T_ACA_Enzyme; tRNA_Synthetase_T_ACC_Enzyme; tRNA_Synthetase_T_ACG_Enzyme; tRNA_Synthetase_V_GUA_Enzyme; tRNA_Synthetase_W_UGG_Enzyme; tRNA_Synthetase_Y_UAC_Enzyme.